Biosynthesis of secondary metabolites - Rathayibacter tritici (part 2 of 2)
KEGG pathway rtn01110
Organism: Rathayibacter tritici (Prokaryotes > Bacteria > Actinomycetota > Rathayibacter)
Projected from a reference pathway through KEGG orthologs, so not all of it need apply to this organism.
Only part of this genome's gene assignments is listed here.

## Further reactions
- Acetyl-CoA <=> Malonyl-CoA. ATP + Acetyl-CoA + HCO3- <=> ADP + Orthophosphate + Malonyl-CoA (R00742, EC 6.4.1.2). Catalysed by acetyl-CoA/propionyl-CoA/long-chain acyl-CoA carboxylase, biotin carboxylase, biotin carboxyl carrier protein: A6122_1953.
- Acetate <=> Acetyl-CoA. ATP + Acetate + CoA <=> AMP + Diphosphate + Acetyl-CoA (R00235, EC 6.2.1.1). Catalysed by acetyl-CoA synthetase: A6122_0158, A6122_2147, A6122_2850.
- Propanoyl-CoA + Acetyl-CoA <=> 2-Methylacetoacetyl-CoA. Propanoyl-CoA + Acetyl-CoA <=> CoA + 2-Methylacetoacetyl-CoA (R00927, EC 2.3.1.16). Catalysed by acetyl-CoA acyltransferase: A6122_1356.
- cis-beta-D-Glucosyl-2-hydroxycinnamate <=> cis-2-Hydroxycinnamate. cis-beta-D-Glucosyl-2-hydroxycinnamate + H2O <=> cis-2-Hydroxycinnamate + D-Glucose (R04998, EC 3.2.1.21). Catalysed by beta-glucosidase: A6122_0516, A6122_0830.
- Malonyl-CoA <=> Dodecanoyl-[acyl-carrier protein]. Malonyl-CoA + Acetyl-CoA <=> Dodecanoyl-[acyl-carrier protein] (R11671). Catalysed by 3-oxoacyl-[acyl-carrier protein] reductase: A6122_2567; [acyl-carrier-protein] S-malonyltransferase: A6122_1546.
- L-Aspartate <=> Oxaloacetate. L-Aspartate + 2-Oxoglutarate <=> Oxaloacetate + L-Glutamate (R00355, EC 2.6.1.1). Catalysed by aspartate aminotransferase: A6122_0638, A6122_2312.
- Phosphoenolpyruvate + Glycerone <=> Pyruvate + Glycerone phosphate (R01012, EC 2.7.1.121). Catalysed by phosphoenolpyruvate---glycerone phosphotransferase subunit DhaK: A6122_1145.
- Pyruvate <=> Phosphoenolpyruvate. ATP + Pyruvate <=> ADP + Phosphoenolpyruvate (R00200, EC 2.7.1.40). Catalysed by pyruvate kinase: A6122_1218.
- Pyruvate <=> Acetyl-CoA. Pyruvate + CoA + NAD+ <=> Acetyl-CoA + CO2 + NADH + H+ (R00209, EC 1.2.1.104). Catalysed by pyruvate dehydrogenase E1 component: A6122_1544; dihydrolipoyl dehydrogenase: A6122_0163, A6122_1376.
- Oxaloacetate <=> Phosphoenolpyruvate. GTP + Oxaloacetate <=> GDP + Phosphoenolpyruvate + CO2 (R00431, EC 4.1.1.32). Catalysed by phosphoenolpyruvate carboxykinase (GTP): A6122_1987.
- Oxaloacetate <=> Phosphoenolpyruvate. ITP + Oxaloacetate <=> IDP + Phosphoenolpyruvate + CO2 (R00726, EC 4.1.1.32). Catalysed by phosphoenolpyruvate carboxykinase (GTP): A6122_1987.
- L-Tyrosine <=> 3-(4-Hydroxyphenyl)pyruvate. L-Tyrosine + 2-Oxoglutarate <=> 3-(4-Hydroxyphenyl)pyruvate + L-Glutamate (R00734, EC 2.6.1.1, 2.6.1.9). Catalysed by aspartate aminotransferase: A6122_0638, A6122_2312; histidinol-phosphate aminotransferase: A6122_0275, A6122_1010.
- Isopentenyl diphosphate + Geranyl diphosphate <=> 2-cis,6-trans-Farnesyl diphosphate. Geranyl diphosphate + Isopentenyl diphosphate <=> 2-cis,6-trans-Farnesyl diphosphate + Diphosphate (R08528, EC 2.5.1.68). Catalysed by short-chain Z-isoprenyl diphosphate synthase: A6122_1831.
- Dimethylallyl diphosphate <=> tRNA containing 6-isopentenyladenosine. Dimethylallyl diphosphate + tRNA adenine <=> Diphosphate + tRNA containing 6-isopentenyladenosine (R01122, EC 2.5.1.75). Catalysed by tRNA dimethylallyltransferase: A6122_1002.
- Dimethylallyl diphosphate <=> 1-Hydroxy-2-methyl-2-butenyl 4-diphosphate. Dimethylallyl diphosphate + 2 Oxidized ferredoxin + H2O <=> 1-Hydroxy-2-methyl-2-butenyl 4-diphosphate + 2 Reduced ferredoxin + 2 H+ (R08210, EC 1.17.7.4). Catalysed by 4-hydroxy-3-methylbut-2-en-1-yl diphosphate reductase: A6122_1821.
- Menaquinone <=> Menaquinol. Menaquinone + H+ + NADH <=> Menaquinol + NAD+ (R02964, EC 1.6.5.2). Catalysed by NAD(P)H dehydrogenase (quinone): A6122_0133.
- Phylloquinol <=> Phylloquinone. Phylloquinone + NADH + H+ <=> Phylloquinol + NAD+ (R03816, EC 1.6.5.2). Catalysed by NAD(P)H dehydrogenase (quinone): A6122_0133.
- 2-Oxoglutarate <=> Succinyl-CoA. 2-Oxoglutarate + CoA + NAD+ <=> Succinyl-CoA + CO2 + NADH + H+ (R08549, EC 1.2.1.105). Catalysed by dihydrolipoyl dehydrogenase: A6122_0163, A6122_1376; multifunctional 2-oxoglutarate metabolism enzyme: A6122_1876.
- L-Glutamate <=> 2-Oxoglutarate. 2 L-Glutamate + NADP+ <=> L-Glutamine + 2-Oxoglutarate + NADPH + H+ (R00114, EC 1.4.1.13). Catalysed by glutamate synthase (NADPH) large chain: A6122_1216; glutamate synthase (NADPH) small chain: A6122_1217.
- L-Glutamate <=> L-Glutamyl 5-phosphate. ATP + L-Glutamate <=> ADP + L-Glutamyl 5-phosphate (R00239, EC 2.7.2.11). Catalysed by glutamate 5-kinase: A6122_1289.
- L-Glutamate <=> N-Acetyl-L-glutamate. Acetyl-CoA + L-Glutamate <=> CoA + N-Acetyl-L-glutamate (R00259, EC 2.3.1.1). Catalysed by amino-acid N-acetyltransferase: A6122_2442; glutamate N-acetyltransferase / amino-acid N-acetyltransferase: A6122_1027; N-acetylglutamate synthase: A6122_0164.
- N-Acetyl-L-glutamate <=> N-Acetyl-L-glutamate 5-phosphate. ATP + N-Acetyl-L-glutamate <=> ADP + N-Acetyl-L-glutamate 5-phosphate (R02649, EC 2.7.2.8). Catalysed by acetylglutamate kinase: A6122_1028.
- Uroporphyrinogen I <=> Coproporphyrinogen I. Uroporphyrinogen I <=> Coproporphyrinogen I + 4 CO2 (R04972, EC 4.1.1.37). Catalysed by uroporphyrinogen decarboxylase: A6122_0397.
- Coproporphyrinogen III <=> Coproporphyrin III. Coproporphyrinogen III + 3 Oxygen <=> Coproporphyrin III + 3 Hydrogen peroxide (R04178, EC 1.3.3.15). Catalysed by protoporphyrinogen/coproporphyrinogen III oxidase: A6122_0398.
- Protoporphyrin <=> Magnesium protoporphyrin. ATP + Protoporphyrin + Magnesium cation + H2O <=> ADP + Orthophosphate + Magnesium protoporphyrin + 2 H+ (R03877, EC 6.6.1.1). Catalysed by magnesium chelatase subunit I: A6122_2509.
- Heme <=> Heme O. Heme + H2O + trans,trans-Farnesyl diphosphate <=> Heme O + Diphosphate (R07411, EC 2.5.1.141). Catalysed by heme o synthase: A6122_1253.
- Heme O <=> Heme A. Heme O + H2O + 2 Acceptor <=> Heme A + 2 Reduced acceptor (R07412, EC 1.17.99.9). Catalysed by heme a synthase: A6122_1254.
- Heme <=> Biliverdin. Heme + 6 Reduced ferredoxin + 3 Oxygen + 6 H+ <=> Biliverdin + Fe2+ + CO + 6 Oxidized ferredoxin + 3 H2O (R11579, EC 1.14.15.20). Catalysed by heme oxygenase (biliverdin-producing, ferredoxin): A6122_0365.
- 3-Phospho-D-glycerate <=> 3-Phospho-D-glyceroyl phosphate. ATP + 3-Phospho-D-glycerate <=> ADP + 3-Phospho-D-glyceroyl phosphate (R01512, EC 2.7.2.3). Catalysed by phosphoglycerate kinase: A6122_1243.
- 3-Phospho-D-glycerate <=> 3-Phosphonooxypyruvate. 3-Phospho-D-glycerate + NAD+ <=> 3-Phosphonooxypyruvate + NADH + H+ (R01513, EC 1.1.1.95). Catalysed by D-3-phosphoglycerate dehydrogenase / 2-oxoglutarate reductase: A6122_0916.
- L-Serine <=> Pyruvate. L-Serine <=> Pyruvate + Ammonia (R00220, EC 4.3.1.17, 4.3.1.19). Catalysed by L-serine dehydratase: A6122_0791; threonine dehydratase: A6122_1837.
- L-Serine <=> O-Phospho-L-serine. O-Phospho-L-serine + H2O <=> L-Serine + Orthophosphate (R00582, EC 3.1.3.3). Catalysed by phosphoserine phosphatase: A6122_1266.
- O-Phospho-L-serine <=> 3-Phosphonooxypyruvate. O-Phospho-L-serine + 2-Oxoglutarate <=> 3-Phosphonooxypyruvate + L-Glutamate (R04173, EC 2.6.1.52). Catalysed by phosphoserine aminotransferase: A6122_0754.
- L-Serine <=> L-Cysteine. L-Serine + Hydrogen sulfide <=> L-Cysteine + H2O (R00891, EC 4.2.1.22). Catalysed by cystathionine beta-synthase: A6122_2265.
- L-Serine <=> L-Cystathionine. L-Serine + L-Homocysteine <=> L-Cystathionine + H2O (R01290, EC 4.2.1.22). Catalysed by cystathionine beta-synthase: A6122_2265.
- 2-(2'-Methylthio)ethylmalic acid <=> 3-(2'-Methylthio)ethylmalic acid (R08620, EC 4.2.1.170). Catalysed by 3-isopropylmalate/(R)-2-methylmalate dehydratase large subunit: A6122_0635, A6122_1657.
- 2-Oxo-5-methylthiopentanoic acid <=> Homomethionine. 2-Oxo-5-methylthiopentanoic acid + L-Amino acid <=> Homomethionine + 2-Oxo acid (R08622, EC 2.6.1.-). Catalysed by branched-chain amino acid aminotransferase: A6122_0931.
- L-Homocysteine <=> L-Methionine. 5-Methyltetrahydropteroyltri-L-glutamate + L-Homocysteine <=> Tetrahydropteroyltri-L-glutamate + L-Methionine (R04405, EC 2.1.1.14). Catalysed by 5-methyltetrahydropteroyltriglutamate--homocysteine methyltransferase: A6122_1007.
- L-Homocysteine <=> L-Methionine. S-Methyl-L-methionine + L-Homocysteine <=> 2 L-Methionine (R11063, EC 2.1.1.10). Catalysed by homocysteine S-methyltransferase: A6122_1681.
- D-Glycerate <=> 2-Phospho-D-glycerate. D-Glycerate + ATP <=> 2-Phospho-D-glycerate + ADP (R08572, EC 2.7.1.165). Catalysed by glycerate 2-kinase: A6122_2258.
- 2-Phospho-D-glycerate <=> Phosphoenolpyruvate. 2-Phospho-D-glycerate <=> Phosphoenolpyruvate + H2O (R00658, EC 4.2.1.11). Catalysed by enolase 1/2/3: A6122_0822.
- 2-Phospho-D-glycerate <=> 3-Phospho-D-glycerate (R01518, EC 5.4.2.11). Catalysed by 2,3-bisphosphoglycerate-dependent phosphoglycerate mutase: A6122_0730.
- Ammonia <=> L-Glutamine. L-Glutamine + H2O <=> L-Glutamate + Ammonia (R00256, EC 3.5.1.2, 6.3.5.5). Catalysed by carbamoyl-phosphate synthase large subunit: A6122_1196; carbamoyl-phosphate synthase small subunit: A6122_1195; phosphoribosylformylglycinamidine synthase subunit PurQ / glutaminase: A6122_2646.
- L-Proline <=> (S)-1-Pyrroline-5-carboxylate. L-Proline + NAD+ <=> (S)-1-Pyrroline-5-carboxylate + NADH + H+ (R01248, EC 1.5.1.2). Catalysed by pyrroline-5-carboxylate reductase: A6122_2378.
- L-Proline <=> (S)-1-Pyrroline-5-carboxylate. L-Proline + NADP+ <=> (S)-1-Pyrroline-5-carboxylate + NADPH + H+ (R01251, EC 1.5.1.2). Catalysed by pyrroline-5-carboxylate reductase: A6122_2378.
- L-Proline <=> (S)-1-Pyrroline-5-carboxylate. L-Proline + Quinone <=> (S)-1-Pyrroline-5-carboxylate + Hydroquinone (R01253, EC 1.5.5.2). Catalysed by RHH-type transcriptional regulator, proline utilization regulon repressor / proline dehydrogenase / delta 1-pyrroline-5-carboxylate dehydrogenase: A6122_0301, A6122_0420.
- ATP + Glycerol <=> ADP + sn-Glycerol 3-phosphate (R00847, EC 2.7.1.30). Catalysed by glycerol kinase: A6122_1981.
- Links sn-Glycerol 3-phosphate and Glycerol. sn-Glycerol 3-phosphate + H2O <=> Glycerol + Orthophosphate (R00841, EC 3.1.3.21). Catalysed by glycerol-1-phosphatase: A6122_2639.
- Phosphatidate <=> CDP-diacylglycerol. CTP + Phosphatidate <=> Diphosphate + CDP-diacylglycerol (R01799, EC 2.7.7.41). Catalysed by phosphatidate cytidylyltransferase: A6122_1475.
- Phosphatidate <=> 1-Acyl-sn-glycerol 3-phosphate. Phosphatidate + CoA <=> 1-Acyl-sn-glycerol 3-phosphate + Acyl-CoA (R02241, EC 2.3.1.51). Catalysed by 1-acyl-sn-glycerol-3-phosphate acyltransferase: A6122_1105, A6122_1703.
- ADP <=> ATP. ATP + NDP <=> ADP + Nucleoside triphosphate (R00331, EC 2.7.4.6). Catalysed by nucleoside-diphosphate kinase: A6122_1401.
- L-Ornithine <=> L-Glutamate 5-semialdehyde. L-Ornithine + 2-Oxoglutarate <=> L-Glutamate 5-semialdehyde + L-Glutamate (R00667, EC 2.6.1.13). Catalysed by ornithine--oxo-acid transaminase: A6122_2573.
- N-Acetyl-L-glutamate 5-semialdehyde <=> N-Acetyl-L-glutamate 5-phosphate. N-Acetyl-L-glutamate 5-semialdehyde + Orthophosphate + NADP+ <=> N-Acetyl-L-glutamate 5-phosphate + NADPH + H+ (R03443, EC 1.2.1.38). Catalysed by N-acetyl-gamma-glutamyl-phosphate reductase: A6122_1026.
- sn-Glycerol 3-phosphate <=> Glycerone phosphate. sn-Glycerol 3-phosphate + NAD+ <=> Glycerone phosphate + NADH + H+ (R00842, EC 1.1.1.94). Catalysed by glycerol-3-phosphate dehydrogenase (NAD(P)+): A6122_1648.
- sn-Glycerol 3-phosphate <=> Glycerone phosphate. sn-Glycerol 3-phosphate + NADP+ <=> Glycerone phosphate + NADPH + H+ (R00844, EC 1.1.1.94). Catalysed by glycerol-3-phosphate dehydrogenase (NAD(P)+): A6122_1648.
- sn-Glycerol 3-phosphate <=> Glycerone phosphate. sn-Glycerol 3-phosphate + FAD <=> Glycerone phosphate + FADH2 (R00848, EC 1.1.5.3). Catalysed by glycerol-3-phosphate dehydrogenase: A6122_1983.
- D-Ribulose 5-phosphate <=> D-Xylulose 5-phosphate (R01529, EC 5.1.3.1). Catalysed by ribulose-phosphate 3-epimerase: A6122_1205.
- 2-Polyprenyl-6-methoxy-1,4-benzoquinone <=> 2-Polyprenyl-3-methyl-6-methoxy-1,4-benzoquinone. 2-Polyprenyl-6-methoxy-1,4-benzoquinone + S-Adenosyl-L-methionine <=> 2-Polyprenyl-3-methyl-6-methoxy-1,4-benzoquinone + S-Adenosyl-L-homocysteine (R08774). Catalysed by demethylmenaquinone methyltransferase / 2-methoxy-6-polyprenyl-1,4-benzoquinol methylase: A6122_2349.
- D-Fructose 6-phosphate <=> D-Fructose 1,6-bisphosphate. ATP + D-Fructose 6-phosphate <=> ADP + D-Fructose 1,6-bisphosphate (R00756, EC 2.7.1.11). Catalysed by ATP-dependent phosphofructokinase / diphosphate-dependent phosphofructokinase: A6122_0417.
- D-Fructose 1,6-bisphosphate <=> Glycerone phosphate + D-Glyceraldehyde 3-phosphate (R01068, EC 4.1.2.13). Catalysed by fructose-bisphosphate aldolase, class II: A6122_1818.
- D-Glyceraldehyde 3-phosphate <=> Glycerone phosphate (R01015, EC 5.3.1.1). Catalysed by triosephosphate isomerase (TIM): A6122_1244.
- D-Glyceraldehyde 3-phosphate + D-Fructose 6-phosphate <=> D-Erythrose 4-phosphate + D-Xylulose 5-phosphate. D-Fructose 6-phosphate + D-Glyceraldehyde 3-phosphate <=> D-Erythrose 4-phosphate + D-Xylulose 5-phosphate (R01067, EC 2.2.1.1). Catalysed by transketolase: A6122_1252.
- D-Glyceraldehyde 3-phosphate + Sedoheptulose 7-phosphate <=> D-Xylulose 5-phosphate + D-Ribose 5-phosphate. Sedoheptulose 7-phosphate + D-Glyceraldehyde 3-phosphate <=> D-Ribose 5-phosphate + D-Xylulose 5-phosphate (R01641, EC 2.2.1.1). Catalysed by transketolase: A6122_1252.
- D-Ribose 5-phosphate <=> 5-Phospho-alpha-D-ribose 1-diphosphate. ATP + D-Ribose 5-phosphate <=> AMP + 5-Phospho-alpha-D-ribose 1-diphosphate (R01049, EC 2.7.6.1). Catalysed by ribose-phosphate pyrophosphokinase: A6122_0808.
- D-Ribose 5-phosphate <=> D-Ribulose 5-phosphate (R01056, EC 5.3.1.6). Catalysed by ribose 5-phosphate isomerase B: A6122_1420.
- D-Glyceraldehyde 3-phosphate + Sedoheptulose 7-phosphate <=> D-Erythrose 4-phosphate + D-Fructose 6-phosphate. Sedoheptulose 7-phosphate + D-Glyceraldehyde 3-phosphate <=> D-Erythrose 4-phosphate + D-Fructose 6-phosphate (R08575, EC 2.2.1.2). Catalysed by transaldolase: A6122_1251.
- D-Fructose 6-phosphate <=> D-Fructose 1,6-bisphosphate. D-Fructose 1,6-bisphosphate + H2O <=> D-Fructose 6-phosphate + Orthophosphate (R00762, EC 3.1.3.11). Catalysed by fructose-1,6-bisphosphatase II: A6122_1817, A6122_2323.
- D-Fructose 6-phosphate <=> D-Fructose 1,6-bisphosphate. Diphosphate + D-Fructose 6-phosphate <=> Orthophosphate + D-Fructose 1,6-bisphosphate (R00764, EC 2.7.1.90). Catalysed by ATP-dependent phosphofructokinase / diphosphate-dependent phosphofructokinase: A6122_0417.
- L-2-Aminoadipate <=> 2-Oxoadipate. L-2-Aminoadipate + 2-Oxoglutarate <=> 2-Oxoadipate + L-Glutamate (R01939, EC 2.6.1.39). Catalysed by 2-aminoadipate transaminase: A6122_2921.
- 2-Oxoadipate <=> Glutaryl-CoA. 2-Oxoadipate + CoA + NAD+ <=> Glutaryl-CoA + CO2 + NADH + H+ (R01933, EC 1.2.1.-). Catalysed by dihydrolipoyl dehydrogenase: A6122_0163, A6122_1376.
- Glutaryl-CoA <=> Crotonoyl-CoA. Glutaryl-CoA + Electron-transferring flavoprotein <=> Crotonoyl-CoA + Reduced electron-transferring flavoprotein + CO2 (R02488, EC 1.3.8.6). Catalysed by glutaryl-CoA dehydrogenase: A6122_1916.
- Deacetylcephalosporin C <=> Cephalosporin C. Cephalosporin C + H2O <=> Deacetylcephalosporin C + Acetate (R03062, EC 3.1.1.41). Catalysed by cephalosporin-C deacetylase: A6122_2795.
- Indole <=> L-Tryptophan. L-Serine + Indole <=> L-Tryptophan + H2O (R00674, EC 4.2.1.20). Catalysed by tryptophan synthase alpha chain: A6122_1214; tryptophan synthase beta chain: A6122_1213.
- L-Arginine <=> Urea + L-Ornithine. L-Arginine + H2O <=> L-Ornithine + Urea (R00551, EC 3.5.3.1). Catalysed by arginase: A6122_0841.
- Agmatine <=> N-Carbamoylputrescine. Agmatine + H2O <=> N-Carbamoylputrescine + Ammonia (R01416, EC 3.5.3.12). Catalysed by agmatine deiminase: A6122_2568.
- Propanoyl-CoA <=> (S)-Methylmalonyl-CoA. ATP + Propanoyl-CoA + HCO3- <=> ADP + Orthophosphate + (S)-Methylmalonyl-CoA (R01859, EC 6.4.1.3). Catalysed by acetyl-CoA/propionyl-CoA/long-chain acyl-CoA carboxylase, biotin carboxylase, biotin carboxyl carrier protein: A6122_1953; propionyl-CoA/long-chain acyl-CoA carboxylase carboxyl transferase subunit: A6122_1945.
- Prephenate <=> 3-(4-Hydroxyphenyl)pyruvate. Prephenate + NAD+ <=> 3-(4-Hydroxyphenyl)pyruvate + CO2 + NADH + H+ (R01728, EC 1.3.1.12). Catalysed by prephenate dehydrogenase: A6122_1046.
- Isocitrate <=> Oxalosuccinate. Isocitrate + NADP+ <=> Oxalosuccinate + NADPH + H+ (R01899, EC 1.1.1.42). Catalysed by isocitrate dehydrogenase: A6122_0691.
- Oxalosuccinate <=> 2-Oxoglutarate. Oxalosuccinate <=> 2-Oxoglutarate + CO2 (R00268, EC 1.1.1.42). Catalysed by isocitrate dehydrogenase: A6122_0691.
- (S)-Malate <=> Oxaloacetate. (S)-Malate + Quinone <=> Oxaloacetate + Hydroquinone (R00361, EC 1.1.5.4). Catalysed by malate dehydrogenase (quinone): A6122_2161.
- (S)-Malate <=> Fumarate. (S)-Malate <=> Fumarate + H2O (R01082, EC 4.2.1.2). Catalysed by fumarate hydratase, class II: A6122_1826.
- D-Glucose 1-phosphate <=> alpha-D-Glucose 6-phosphate (R00959, EC 5.4.2.2). Catalysed by phosphoglucomutase: A6122_0532.
- alpha-D-Glucose 6-phosphate <=> beta-D-Glucose 6-phosphate (R02739, EC 5.3.1.9). Catalysed by glucose-6-phosphate isomerase: A6122_1250.
- beta-D-Glucose 6-phosphate <=> D-Glucono-1,5-lactone 6-phosphate. beta-D-Glucose 6-phosphate + NADP+ <=> D-Glucono-1,5-lactone 6-phosphate + NADPH + H+ (R02736, EC 1.1.1.363, 1.1.1.49). Catalysed by glucose-6-phosphate 1-dehydrogenase: A6122_0903, A6122_1094, A6122_1249, A6122_2892.
- D-Glucono-1,5-lactone 6-phosphate <=> 6-Phospho-D-gluconate. D-Glucono-1,5-lactone 6-phosphate + H2O <=> 6-Phospho-D-gluconate (R02035, EC 3.1.1.31). Catalysed by 6-phosphogluconolactonase: A6122_1247.
- 6-Phospho-D-gluconate <=> D-Ribulose 5-phosphate. 6-Phospho-D-gluconate + NADP+ <=> D-Ribulose 5-phosphate + CO2 + NADPH + H+ (R01528, EC 1.1.1.44). Catalysed by 6-phosphogluconate dehydrogenase: A6122_0809.
- 6-Phospho-D-gluconate <=> D-Ribulose 5-phosphate. 6-Phospho-D-gluconate + NAD+ <=> D-Ribulose 5-phosphate + CO2 + NADH + H+ (R10221, EC 1.1.1.343). Catalysed by 6-phosphogluconate dehydrogenase: A6122_0809.
- beta-D-Glucose 6-phosphate <=> D-Glucono-1,5-lactone 6-phosphate. beta-D-Glucose 6-phosphate + NAD+ <=> D-Glucono-1,5-lactone 6-phosphate + NADH + H+ (R10907, EC 1.1.1.363). Catalysed by glucose-6-phosphate 1-dehydrogenase: A6122_0903, A6122_1094, A6122_1249, A6122_2892.
- alpha-D-Glucose 6-phosphate <=> beta-D-Fructose 6-phosphate (R02740, EC 5.3.1.9). Catalysed by glucose-6-phosphate isomerase: A6122_1250.
- alpha-D-Glucose 6-phosphate <=> D-Fructose 6-phosphate (R13199, EC 5.3.1.9). Catalysed by glucose-6-phosphate isomerase: A6122_1250.
- D-Glucose 1-phosphate <=> D-Glucose 6-phosphate (R08639, EC 5.4.2.2). Catalysed by phosphoglucomutase: A6122_0532.
- D-Glucose 6-phosphate <=> D-Glucose. ATP + D-Glucose <=> ADP + D-Glucose 6-phosphate (R00299, EC 2.7.1.2). Catalysed by glucokinase: A6122_1104.
- D-Glucono-1,5-lactone <=> D-Gluconic acid. D-Glucono-1,5-lactone + H2O <=> D-Gluconic acid (R01519, EC 3.1.1.17). Catalysed by gluconolactonase: A6122_2724.
- D-Gluconic acid <=> 6-Phospho-D-gluconate. ATP + D-Gluconic acid <=> ADP + 6-Phospho-D-gluconate (R01737, EC 2.7.1.12). Catalysed by gluconokinase: A6122_1079.
- D-Glucose 6-phosphate <=> D-Fructose 6-phosphate (R00771, EC 5.3.1.9). Catalysed by glucose-6-phosphate isomerase: A6122_1250.
- D-Glucose 6-phosphate <=> 1D-myo-Inositol 3-phosphate (R07324, EC 5.5.1.4). Catalysed by myo-inositol-1-phosphate synthase: A6122_0235.
- 1D-myo-Inositol 3-phosphate <=> myo-Inositol. 1D-myo-Inositol 3-phosphate + H2O <=> myo-Inositol + Orthophosphate (R01187, EC 3.1.3.25). Catalysed by myo-inositol-1(or 4)-monophosphatase: A6122_2342.
- Starch <=> D-Glucose 1-phosphate. Starch + Orthophosphate <=> Amylose + D-Glucose 1-phosphate (R02111, EC 2.4.1.1). Catalysed by glycogen phosphorylase: A6122_1464.
- Starch <=> Maltose + Dextrin. Starch <=> Dextrin + Maltose (R02112, EC 3.2.1.1, 3.2.1.133). Catalysed by cyclomaltodextrinase / maltogenic alpha-amylase / neopullulanase: A6122_0360; maltose alpha-D-glucosyltransferase / alpha-amylase: A6122_1273.
- Maltodextrin <=> Maltose. Maltodextrin + H2O <=> Maltose (R11262, EC 3.2.1.1, 3.2.1.133). Catalysed by cyclomaltodextrinase / maltogenic alpha-amylase / neopullulanase: A6122_0360; maltose alpha-D-glucosyltransferase / alpha-amylase: A6122_1273.
- alpha,alpha-Trehalose <=> D-Glucose. alpha,alpha-Trehalose + Orthophosphate <=> D-Glucose + beta-D-Glucose 1-phosphate (R02727, EC 2.4.1.64). Catalysed by alpha,alpha-trehalose phosphorylase: A6122_2648.
- L-Homoserine <=> O-Succinyl-L-homoserine. Succinyl-CoA + L-Homoserine <=> CoA + O-Succinyl-L-homoserine (R01777, EC 2.3.1.46). Catalysed by homoserine O-acetyltransferase/O-succinyltransferase: A6122_1860.
- O-Succinyl-L-homoserine <=> Succinate + L-Cystathionine. O-Succinyl-L-homoserine + L-Cysteine <=> L-Cystathionine + Succinate (R03260, EC 2.5.1.48). Catalysed by cystathionine gamma-synthase: A6122_2264.
- Succinate <=> Succinyl-CoA. ATP + Succinate + CoA <=> ADP + Orthophosphate + Succinyl-CoA (R00405, EC 6.2.1.5). Catalysed by succinyl-CoA synthetase alpha subunit: A6122_0670; succinyl-CoA synthetase beta subunit: A6122_0669.
- Succinate <=> Fumarate. Quinone + Succinate <=> Hydroquinone + Fumarate (R02164, EC 1.3.5.1). Catalysed by succinate dehydrogenase flavoprotein subunit: A6122_1970; succinate dehydrogenase iron-sulfur subunit: A6122_1971; succinate dehydrogenase cytochrome b subunit: A6122_1968; succinate dehydrogenase membrane anchor subunit: A6122_1969.
- L-Threonine <=> Glycine. L-Threonine <=> Glycine + Acetaldehyde (R00751, EC 4.1.2.48). Catalysed by threonine aldolase: A6122_0166.
- L-Threonine <=> 2-Oxobutanoate. L-Threonine <=> 2-Oxobutanoate + Ammonia (R00996, EC 4.3.1.19). Catalysed by threonine dehydratase: A6122_1837.
- Penicillin <=> Penicilloic acid. Penicillin + H2O <=> Penicilloic acid (R06363, EC 3.5.2.6). Catalysed by beta-lactamase class A: A6122_0145, A6122_0919.
- Fe-coproporphyrin III <=> Coproporphyrin III. Fe-coproporphyrin III + 2 H+ <=> Coproporphyrin III + Fe2+ (R11329, EC 4.99.1.9). Catalysed by protoporphyrin/coproporphyrin ferrochelatase: A6122_0403.
- Aminofructose 6-phosphate <=> Iminoerythrose 4-phosphate. Aminofructose 6-phosphate + D-Ribose 5-phosphate <=> Iminoerythrose 4-phosphate + Sedoheptulose 7-phosphate (R06590, EC 2.2.1.1). Catalysed by transketolase: A6122_1252.
- AMP <=> ADP. ATP + AMP <=> 2 ADP (R00127, EC 2.7.4.3). Catalysed by adenylate kinase: A6122_0596, A6122_1225.
- IMP <=> 1-(5'-Phosphoribosyl)-5-formamido-4-imidazolecarboxamide. IMP + H2O <=> 1-(5'-Phosphoribosyl)-5-formamido-4-imidazolecarboxamide (R01127, EC 3.5.4.10). Catalysed by phosphoribosylaminoimidazolecarboxamide formyltransferase / IMP cyclohydrolase: A6122_0685.
- IMP <=> Xanthosine 5'-phosphate. IMP + NAD+ + H2O <=> Xanthosine 5'-phosphate + NADH + H+ (R01130, EC 1.1.1.205). Catalysed by IMP dehydrogenase: A6122_0648, A6122_0649.
- Xanthosine 5'-phosphate <=> Xanthine. Xanthosine 5'-phosphate + Diphosphate <=> Xanthine + 5-Phospho-alpha-D-ribose 1-diphosphate (R02142, EC 2.4.2.8). Catalysed by hypoxanthine phosphoribosyltransferase: A6122_2479.
- Xanthosine 5'-phosphate <=> Xanthosine. Xanthosine 5'-phosphate + H2O <=> Xanthosine + Orthophosphate (R02719, EC 3.1.3.5). Catalysed by 5'-nucleotidase: A6122_2112, A6122_2603; 5'-nucleotidase: A6122_0185.
- Xanthosine <=> Xanthine. Xanthosine + Orthophosphate <=> Xanthine + alpha-D-Ribose 1-phosphate (R02297, EC 2.4.2.1). Catalysed by purine-nucleoside phosphorylase: A6122_1955.
- Ethanol <=> Acetaldehyde. Ethanol + NADP+ <=> Acetaldehyde + NADPH + H+ (R00746, EC 1.1.1.2). Catalysed by alcohol dehydrogenase (NADP+): A6122_2559; alcohol dehydrogenase (NADP+): A6122_0701.
- Ethanol <=> Acetaldehyde. Ethanol + NAD+ <=> Acetaldehyde + NADH + H+ (R00754, EC 1.1.1.1). Catalysed by alcohol dehydrogenase, propanol-preferring: A6122_1864.
- 5-Phosphoribosylamine <=> 5-Phospho-alpha-D-ribose 1-diphosphate. 5-Phosphoribosylamine + Diphosphate + L-Glutamate <=> L-Glutamine + 5-Phospho-alpha-D-ribose 1-diphosphate + H2O (R01072, EC 2.4.2.14). Catalysed by amidophosphoribosyltransferase: A6122_2600.
- L-Leucine <=> 4-Methyl-2-oxopentanoate. L-Leucine + 2-Oxoglutarate <=> 4-Methyl-2-oxopentanoate + L-Glutamate (R01090, EC 2.6.1.42). Catalysed by branched-chain amino acid aminotransferase: A6122_0931.
- Butanoyl-CoA <=> Crotonoyl-CoA. Butanoyl-CoA + FAD <=> FADH2 + Crotonoyl-CoA (R01175, EC 1.3.3.6). Catalysed by acyl-CoA oxidase: A6122_2500.
- alpha-D-Glucose <=> beta-D-Glucose (R01602, EC 5.1.3.3). Catalysed by aldose 1-epimerase: A6122_0706.
- beta-D-Glucose <=> beta-D-Glucose 6-phosphate. ATP + beta-D-Glucose <=> ADP + beta-D-Glucose 6-phosphate (R01600, EC 2.7.1.2). Catalysed by glucokinase: A6122_1104.
- beta-D-Glucose <=> beta-D-Glucose 6-phosphate. Polyphosphate + beta-D-Glucose <=> Polyphosphate + beta-D-Glucose 6-phosphate (R02187, EC 2.7.1.63). Catalysed by polyphosphate glucokinase: A6122_1386, A6122_2393.
- Apo-[acyl-carrier protein] <=> Acyl-carrier protein. CoA + Apo-[acyl-carrier protein] <=> Adenosine 3',5'-bisphosphate + Acyl-carrier protein (R01625, EC 2.7.8.7). Catalysed by holo-[acyl-carrier protein] synthase: A6122_0620.
- alpha-D-Glucose <=> alpha-D-Glucose 6-phosphate. ATP + alpha-D-Glucose <=> ADP + alpha-D-Glucose 6-phosphate (R01786, EC 2.7.1.2). Catalysed by glucokinase: A6122_1104.
- alpha-D-Glucose <=> alpha-D-Glucose 6-phosphate. Polyphosphate + alpha-D-Glucose <=> Polyphosphate + alpha-D-Glucose 6-phosphate (R02189, EC 2.7.1.63). Catalysed by polyphosphate glucokinase: A6122_1386, A6122_2393.
- N-Acetylornithine <=> N-Acetyl-L-glutamate 5-semialdehyde. N-Acetylornithine + 2-Oxoglutarate <=> N-Acetyl-L-glutamate 5-semialdehyde + L-Glutamate (R02283, EC 2.6.1.11). Catalysed by acetylornithine/N-succinyldiaminopimelate aminotransferase: A6122_1029.
- Prunasin <=> Mandelonitrile. Prunasin + H2O <=> Mandelonitrile + D-Glucose (R02558, EC 3.2.1.21). Catalysed by beta-glucosidase: A6122_0516, A6122_0830.
- Prunasin <=> Amygdalin. Prunasin + D-Glucose <=> Amygdalin + H2O (R02985, EC 3.2.1.21). Catalysed by beta-glucosidase: A6122_0516, A6122_0830.
- Links (S)-2-Methylbutanoyl-CoA and CoA. (S)-2-Methylbutanoyl-CoA + Enzyme N6-(dihydrolipoyl)lysine <=> CoA + [Dihydrolipoyllysine-residue (2-methylpropanoyl)transferase] S-(2-methylbutanoyl)dihydrolipoyllysine (R03174, EC 2.3.1.168). Catalysed by 2-oxoisovalerate dehydrogenase E2 component (dihydrolipoyl transacylase): A6122_0278.
- 5-Phosphoribosylamine <=> 5'-Phosphoribosylglycinamide. ATP + 5-Phosphoribosylamine + Glycine <=> ADP + Orthophosphate + 5'-Phosphoribosylglycinamide (R04144, EC 6.3.4.13). Catalysed by phosphoribosylamine---glycine ligase: A6122_2605.
- 5'-Phosphoribosylglycinamide <=> 5'-Phosphoribosyl-N-formylglycinamide. 10-Formyltetrahydrofolate + 5'-Phosphoribosylglycinamide <=> Tetrahydrofolate + 5'-Phosphoribosyl-N-formylglycinamide (R04325, EC 2.1.2.2). Catalysed by phosphoribosylglycinamide formyltransferase 1: A6122_0684.
- 5'-Phosphoribosyl-N-formylglycinamide <=> 2-(Formamido)-N1-(5'-phosphoribosyl)acetamidine. ATP + 5'-Phosphoribosyl-N-formylglycinamide + L-Glutamine + H2O <=> ADP + Orthophosphate + 2-(Formamido)-N1-(5'-phosphoribosyl)acetamidine + L-Glutamate (R04463, EC 6.3.5.3). Catalysed by phosphoribosylformylglycinamidine synthase subunit PurS: A6122_2645; phosphoribosylformylglycinamidine synthase subunit PurQ / glutaminase: A6122_2646; phosphoribosylformylglycinamidine synthase subunit PurL: A6122_2655.
- 2-(Formamido)-N1-(5'-phosphoribosyl)acetamidine <=> Aminoimidazole ribotide. ATP + 2-(Formamido)-N1-(5'-phosphoribosyl)acetamidine <=> ADP + Orthophosphate + Aminoimidazole ribotide (R04208, EC 6.3.3.1). Catalysed by phosphoribosylformylglycinamidine cyclo-ligase: A6122_2598.
- Aminoimidazole ribotide <=> 5-Carboxyamino-1-(5-phospho-D-ribosyl)imidazole. ATP + Aminoimidazole ribotide + HCO3- <=> ADP + Orthophosphate + 5-Carboxyamino-1-(5-phospho-D-ribosyl)imidazole (R07404, EC 6.3.4.18). Catalysed by 5-(carboxyamino)imidazole ribonucleotide synthase: A6122_1942.
- 1-(5-Phospho-D-ribosyl)-5-amino-4-imidazolecarboxylate <=> 1-(5'-Phosphoribosyl)-5-amino-4-(N-succinocarboxamide)-imidazole. ATP + 1-(5-Phospho-D-ribosyl)-5-amino-4-imidazolecarboxylate + L-Aspartate <=> ADP + Orthophosphate + 1-(5'-Phosphoribosyl)-5-amino-4-(N-succinocarboxamide)-imidazole (R04591, EC 6.3.2.6). Catalysed by phosphoribosylaminoimidazole-succinocarboxamide synthase: A6122_2633.
- 1-(5'-Phosphoribosyl)-5-amino-4-(N-succinocarboxamide)-imidazole <=> 1-(5'-Phosphoribosyl)-5-amino-4-imidazolecarboxamide. 1-(5'-Phosphoribosyl)-5-amino-4-(N-succinocarboxamide)-imidazole <=> Fumarate + 1-(5'-Phosphoribosyl)-5-amino-4-imidazolecarboxamide (R04559, EC 4.3.2.2). Catalysed by adenylosuccinate lyase: A6122_0271.
- 1-(5'-Phosphoribosyl)-5-amino-4-imidazolecarboxamide <=> 1-(5'-Phosphoribosyl)-5-formamido-4-imidazolecarboxamide. 10-Formyltetrahydrofolate + 1-(5'-Phosphoribosyl)-5-amino-4-imidazolecarboxamide <=> Tetrahydrofolate + 1-(5'-Phosphoribosyl)-5-formamido-4-imidazolecarboxamide (R04560, EC 2.1.2.3). Catalysed by phosphoribosylaminoimidazolecarboxamide formyltransferase / IMP cyclohydrolase: A6122_0685.
- 2-Octaprenyl-6-methoxy-1,4-benzoquinone <=> 2-Octaprenyl-3-methyl-6-methoxy-1,4-benzoquinone. 2-Octaprenyl-6-methoxy-1,4-benzoquinone + S-Adenosyl-L-methionine <=> 2-Octaprenyl-3-methyl-6-methoxy-1,4-benzoquinone + S-Adenosyl-L-homocysteine (R04990). Catalysed by demethylmenaquinone methyltransferase / 2-methoxy-6-polyprenyl-1,4-benzoquinol methylase: A6122_2349.
- Very-long-chain acyl-CoA <=> Very-long-chain alpha-carboxyacyl-CoA. ATP + Very-long-chain acyl-CoA + HCO3- <=> ADP + Orthophosphate + Very-long-chain alpha-carboxyacyl-CoA (R13256, EC 6.4.1.-). Catalysed by acetyl-CoA/propionyl-CoA/long-chain acyl-CoA carboxylase, biotin carboxylase, biotin carboxyl carrier protein: A6122_1953; propionyl-CoA/long-chain acyl-CoA carboxylase carboxyl transferase subunit: A6122_1945.
- Links Very-long-chain acyl-[acyl-carrier protein] and Very-long-chain trans-2-enoyl-[acyl-carrier protein]. Very-long-chain acyl-[acyl-carrier protein] + NAD+ <=> Very-long-chain trans-2-enoyl-[acyl-carrier protein] + NADH + H+ (R13265, EC 1.3.1.118). Catalysed by meromycolic acid enoyl-[acyl-carrier protein] reductase: A6122_1628.
- UDP-glucose <=> D-Glucose 1-phosphate. UTP + D-Glucose 1-phosphate <=> Diphosphate + UDP-glucose (R00289, EC 2.7.7.9). Catalysed by UTP--glucose-1-phosphate uridylyltransferase: A6122_2016.
- D-Fructose <=> D-Fructose 6-phosphate. ATP + D-Fructose <=> ADP + D-Fructose 6-phosphate (R00760, EC 2.7.1.4). Catalysed by fructokinase: A6122_2033, A6122_2577.
- Sucrose <=> D-Fructose. Sucrose + H2O <=> D-Fructose + D-Glucose (R00801, EC 3.2.1.20, 3.2.1.26). Catalysed by alpha-glucosidase: A6122_2340; beta-fructofuranosidase: A6122_1314, A6122_1331.
- UDP-glucose <=> alpha,alpha'-Trehalose 6-phosphate. UDP-glucose + alpha-D-Glucose 6-phosphate <=> UDP + alpha,alpha'-Trehalose 6-phosphate (R02737, EC 2.4.1.15). Catalysed by trehalose 6-phosphate synthase: A6122_0907.
- alpha,alpha'-Trehalose 6-phosphate <=> alpha,alpha-Trehalose. alpha,alpha'-Trehalose 6-phosphate + H2O <=> alpha,alpha-Trehalose + Orthophosphate (R02778, EC 3.1.3.12). Catalysed by trehalose 6-phosphate phosphatase: A6122_0908.
- (S)-3-Methyl-2-oxopentanoic acid + Enzyme N6-(lipoyl)lysine <=> [Dihydrolipoyllysine-residue (2-methylpropanoyl)transferase] S-(2-methylbutanoyl)dihydrolipoyllysine + CO2 (R04225, EC 1.2.4.4). Catalysed by 2-oxoisovalerate dehydrogenase E1 component subunit alpha: A6122_0276; 2-oxoisovalerate dehydrogenase E1 component subunit beta: A6122_0277.
- Enzyme N6-(dihydrolipoyl)lysine + NAD+ <=> Enzyme N6-(lipoyl)lysine + NADH + H+ (R07618, EC 1.8.1.4). Catalysed by dihydrolipoyl dehydrogenase: A6122_0163, A6122_1376.
- Long-chain acyl-[acyl-carrier protein] + NAD+ <=> Long-chain trans-2-enoyl-[acyl-carrier protein] + NADH + H+ (R13261, EC 1.3.1.118). Catalysed by meromycolic acid enoyl-[acyl-carrier protein] reductase: A6122_1628.

## Other genes on the map
- A6122_2011: hypothetical protein [K10531; EC 1.14.13.195, 1.14.13.196]

## Modules complete in this genome
- Valine/isoleucine biosynthesis, pyruvate => valine / 2-oxobutanoate => isoleucine (M00019)
- Cysteine biosynthesis, serine => cysteine (M00021)
- C10-C20 isoprenoid biosynthesis, bacteria (M00364)
- C10-C20 isoprenoid biosynthesis, archaea (M00365)
- Histidine biosynthesis, PRPP => histidine (M00026)
- Threonine biosynthesis, aspartate => homoserine => threonine (M00018)
- C5 isoprenoid biosynthesis, non-mevalonate pathway (M00096)
- Leucine biosynthesis, 2-oxoisovalerate => 2-oxoisocaproate (M00432)
- dTDP-L-Rha biosynthesis, Glc-1P => dTDP-L-Rha (M00793)
- Ornithine-ammonia cycle (M00978)
